microbacterium_CSC_031_model annotated_curated (pnnl-predictive-phenomics/concerto): Glyoxylate and dicarboxylate metabolism
Organism: an organism or community that the file does not name
3 reactions.
The model file names no subsystems; reactions are grouped by the subsystem or pathway that their identifiers have in BiGG, VMH, KEGG or MetaCyc, so a group may be only a fragment of its pathway.

1. 2-dehydro-3-deoxy-phosphogluconate aldolase, EC 4.1.3.16, 4.1.3.42
   4 Hydroxy 2 oxoglutarate ⇌ Glyoxylate + Pyruvate  (C_c)

2. Glyoxylate oxidase
   Glyoxylate [C_c] + H2O [cytosol] + NAD+ [C_c] → 2 H+ [cytosol] + NADH [C_c] + Oxalate [C_c]

3. Glycolate oxidase, EC 1.1.3.15
   Glycolate [C_c] + O2 [cytosol] → Glyoxylate [C_c] + Hydrogen peroxide [C_c]